Anaplerotic Reactions in Rahnella aquatilis HX2
Subsystem of EMBL GEMs Rahnella aquatilis HX2, a genome-scale metabolic model of Rahnella aquatilis HX2. It holds 8 reactions and 10 genes.
The model file names no subsystems; reactions are grouped by the subsystem or pathway that their identifiers have in BiGG, VMH, KEGG or MetaCyc, so a group may be only a fragment of its pathway.

1. Isocitrate lyase (ICL), EC 4.1.3.1
   Isocitrate → Glyoxylate + Succinate  (cytosol)
   Genes: WP_013577390.1

2. Malate synthase (MALS), EC 2.3.3.9
   Acetyl-CoA + Glyoxylate + H2O → CoA + H+ + L-Malate  (cytosol)
   Genes: WP_013577391.1

3. Malic enzyme (NAD) (ME1), EC 1.1.1.39
   L-Malate + NAD+ → CO2 + NADH + Pyruvate  (cytosol)
   Genes: WP_013574749.1 or WP_014416698.1

4. Malic enzyme (NADP) (ME2), EC 1.1.1.40
   L-Malate + NADP+ → CO2 + NADPH + Pyruvate  (cytosol)
   Genes: WP_013574414.1

5. Inorganic diphosphatase (PPA), EC 3.6.1.1
   H2O + Diphosphate → H+ + 2 Phosphate  (cytosol)
   Genes: WP_013573791.1 or WP_013576518.1 or WP_099049208.1

6. Inorganic triphosphatase (PPA2), EC 3.6.1.25
   H2O + Inorganic triphosphate → H+ + Phosphate + Diphosphate  (cytosol)
   Genes: WP_013576518.1 or WP_099049208.1

7. Phosphoenolpyruvate carboxylase (PPC), EC 4.1.1.31
   CO2 + H2O + Phosphoenolpyruvate → H+ + Oxaloacetate + Phosphate  (cytosol)
   Genes: WP_013577573.1

8. Phosphoenolpyruvate carboxykinase (PPCK), EC 4.1.1.49
   ATP + Oxaloacetate → ADP + CO2 + Phosphoenolpyruvate  (cytosol)
   Genes: WP_013573603.1